Path2Models BMID000000140795: Zeatin biosynthesis
Organism: Pseudomonas mendocina (strain ymp)
1 reaction and 1 gene.
The model assigns no subsystems; reactions are grouped by the KEGG pathway of their KEGG reaction, so a group may be only a fragment of its pathway. Arrows are two-way because the pipeline did not curate directions.

1. delta2-isopentenyl-diphosphate:tRNA isopentenyltransferase, EC 2.5.1.75, 2.5.1.8
   Dimethylallyl diphosphate + polynucleotide ⇌ diphosphate(3-) + tRNA containing 6-isopentenyladenosine  (intracellular)
   Genes: Pmen_0634